One subsystem of KBase model GCF_000012305.1, a genome-scale metabolic model of Psychrobacter arcticus 273-4: 29 reactions and 17 genes.
The model file names no subsystems; reactions are grouped by the subsystem or pathway that their identifiers have in BiGG, VMH, KEGG or MetaCyc, so a group may be only a fragment of its pathway.

1. biotin-carboxyl-carrier-protein:carbon-dioxide ligase (ADP-forming), EC 6.3.4.14
   ATP + H2CO3 + Holo-[carboxylase] <-> ADP + Phosphate + H+ + Carboxybiotin-carboxyl-carrier protein  (cytosol)
   Genes: PSYC_RS06370 and PSYC_RS05730 and PSYC_RS05705 and PSYC_RS05735 and PSYC_RS06375

2. Dodecanoyl-[acyl-carrier protein]:malonyl-CoA C-acyltransferase(decarboxylating, oxoacyl- and enoyl-reducing), EC 1.3.1.9, 2.3.1.86
   NADH + 2 H+ + (2E)-Dodecenoyl-[acp] -> NAD + Dodecanoyl-ACP  (cytosol)
   Genes: PSYC_RS05460

3. dodecanoyl-[acyl-carrier-protein]:malonyl-[acyl-carrier-protein] C-acyltransferase (decarboxylating), EC 2.3.1.179, 2.3.1.180, 2.3.1.41
   Dodecanoyl-ACP + Malonyl-acyl-carrierprotein- -> CO2 + 3-oxotetradecanoyl-acp + ACP  (cytosol)
   Genes: (PSYC_RS05490 and PSYC_RS10220) or PSYC_RS09830

4. (3R)-3-Hydroxytetradecanoyl-[acyl-carrier-protein]:NADP+ oxidoreductase, EC 1.1.1.100, 2.3.1.85, 2.3.1.86
   NADP + HMA <-> NADPH + 3-oxotetradecanoyl-acp  (cytosol)
   Genes: PSYC_RS02720 and PSYC_RS09685 and PSYC_RS06790

5. [Acyl-carrier-protein] acetyltransferase
   CoA + H+ + hexadecanoyl-acp <-> Palmitoyl-CoA + ACP  (cytosol)
   Genes: PSYC_RS05930 and PSYC_RS02715

6. Malonyl-CoA:[acyl-carrier-protein] S-malonyltransferase, EC 2.3.1.39, 2.3.1.85, 2.3.1.86
   H+ + Malonyl-CoA + ACP <-> CoA + Malonyl-acyl-carrierprotein-  (cytosol)
   Genes: PSYC_RS05930 and PSYC_RS02715

7. butyryl-[acyl-carrier protein]:malonyl-[acyl-carrier-protein] C-acyltransferase (decarboxylating), EC 2.3.1.179, 2.3.1.180, 2.3.1.41
   Butyryl-ACP + Malonyl-acyl-carrierprotein- -> CO2 + 3-Oxohexanoyl-[acp] + ACP  (cytosol)
   Genes: (PSYC_RS05490 and PSYC_RS10220) or PSYC_RS09830

8. (3R)-3-Hydroxyhexanoyl-[acyl-carrier-protein]:NADP+ oxidoreductase, EC 1.1.1.100, 2.3.1.85, 2.3.1.86
   NADP + D-3-Hydroxyhexanoyl-[acp] <-> NADPH + 3-Oxohexanoyl-[acp]  (cytosol)
   Genes: PSYC_RS02720 and PSYC_RS09685 and PSYC_RS06790

9. acetyl-CoA:[acyl-carrier-protein] S-acetyltransferase, EC 2.3.1.179, 2.3.1.180, 2.3.1.38
   Acetyl-CoA + ACP <-> CoA + Acetyl-ACP  (cytosol)
   Genes: PSYC_RS05490 and PSYC_RS10220

10. Acyl-[acyl-carrier-protein]:malonyl-[acyl-carrier-protein] C-acyltransferase (decarboxylating), EC 2.3.1.179, 2.3.1.180, 2.3.1.41
   Malonyl-acyl-carrierprotein- + Acetyl-ACP -> CO2 + Acetoacetyl-ACP + ACP  (cytosol)
   Genes: (PSYC_RS05490 and PSYC_RS10220) or PSYC_RS09830

11. (3R)-3-Hydroxybutanoyl-[acyl-carrier protein]:NADP+ oxidoreductase, EC 1.1.1.100, 2.3.1.85, 2.3.1.86
   NADP + (R)-3-Hydroxybutanoyl-[acyl-carrier protein] <-> NADPH + Acetoacetyl-ACP  (cytosol)
   Genes: PSYC_RS02720 and PSYC_RS09685 and PSYC_RS06790

12. fatty-acyl-ACP synthase (n-C14:0ACP), mitochondrial
   H2O + 2 NADP + CO2 + Myristoyl-ACP + ACP -> 2 NADPH + 2 H+ + Dodecanoyl-ACP + Malonyl-acyl-carrierprotein-  (cytosol)

13. hexanoyl-[acyl-carrier protein]:malonyl-[acyl-carrier-protein] C-acyltransferase (decarboxylating), EC 2.3.1.179, 2.3.1.180, 2.3.1.41
   H+ + Hexanoyl-ACP + Malonyl-acyl-carrierprotein- -> CO2 + 3-oxooctanoyl-acp + ACP  (cytosol)
   Genes: (PSYC_RS05490 and PSYC_RS10220) or PSYC_RS09830

14. (3R)-3-Hydroxyoctanoyl-[acyl-carrier-protein]:NADP+ oxidoreductase, EC 1.1.1.100, 2.3.1.85, 2.3.1.86
   NADP + (R)-3-Hydroxyoctanoyl-[acyl-carrier protein] <-> NADPH + H+ + 3-oxooctanoyl-acp  (cytosol)
   Genes: PSYC_RS02720 and PSYC_RS09685 and PSYC_RS06790

15. Decanoyl-[acyl-carrier protein]:malonyl-[acyl-carrier-protein] C-acyltransferase (decarboxylating), EC 2.3.1.179, 2.3.1.180, 2.3.1.41
   Decanoyl-ACP + Malonyl-acyl-carrierprotein- -> CO2 + 3-oxododecanoyl-acp + ACP  (cytosol)
   Genes: (PSYC_RS05490 and PSYC_RS10220) or PSYC_RS09830

16. (3R)-3-Hydroxydodecanoyl-[acyl-carrier-protein]:NADP+ oxidoreductase, EC 1.1.1.100, 2.3.1.85, 2.3.1.86
   NADP + D-3-Hydroxydodecanoyl-[acp] <-> NADPH + 3-oxododecanoyl-acp  (cytosol)
   Genes: PSYC_RS02720 and PSYC_RS09685 and PSYC_RS06790

17. Tetradecanoyl-[acyl-carrier protein]:malonyl-[acyl-carrier-protein] C-acyltransferase (decarboxylating), EC 2.3.1.179, 2.3.1.180, 2.3.1.41
   Myristoyl-ACP + Malonyl-acyl-carrierprotein- -> CO2 + 3-oxohexadecanoyl-acp + ACP  (cytosol)
   Genes: (PSYC_RS05490 and PSYC_RS10220) or PSYC_RS09830

18. (3R)-3-Hydroxypalmitoyl-[acyl-carrier-protein]:NADP+ oxidoreductase, EC 1.1.1.100, 2.3.1.85, 2.3.1.86
   NADP + R-3-hydroxypalmitoyl-acyl-carrierprotein- <-> NADPH + 3-oxohexadecanoyl-acp  (cytosol)
   Genes: PSYC_RS02720 and PSYC_RS09685 and PSYC_RS06790

19. Octanoyl-[acyl-carrier protein]:malonyl-[acyl-carrier-protein] C-acyltransferase (decarboxylating), EC 2.3.1.179, 2.3.1.180, 2.3.1.41
   Octanoyl-ACP + Malonyl-acyl-carrierprotein- -> CO2 + 3-oxodecanoyl-acp + ACP  (cytosol)
   Genes: (PSYC_RS05490 and PSYC_RS10220) or PSYC_RS09830

20. (3R)-3-Hydroxydecanoyl-[acyl-carrier-protein]:NADP+ oxidoreductase, EC 1.1.1.100, 2.3.1.85, 2.3.1.86
   NADP + (R)-3-Hydroxydecanoyl-[acyl-carrier protein] <-> NADPH + H+ + 3-oxodecanoyl-acp  (cytosol)
   Genes: PSYC_RS02720 and PSYC_RS09685 and PSYC_RS06790

21. Decanoyl-[acyl-carrier protein]:malonyl-CoA C-acyltransferase(decarboxylating, oxoacyl- and enoyl-reducing), EC 1.3.1.9, 2.3.1.86
   NADH + 2 H+ + (2E)-Decenoyl-[acp] -> NAD + Decanoyl-ACP  (cytosol)
   Genes: PSYC_RS05460

22. Butyryl-[acyl-carrier protein]:malonyl-CoA C-acyltransferase(decarboxylating, oxoacyl- and enoyl-reducing), EC 1.3.1.9, 2.3.1.86
   NADH + 2 H+ + But-2-enoyl-[acyl-carrier protein] -> NAD + Butyryl-ACP  (cytosol)
   Genes: PSYC_RS05460

23. rxn07579, EC 1.3.1.-, 1.3.1.9
   NADH + H+ + (2E)-Octadecenoyl-[acp] <-> NAD + Stearoyl-[acyl-carrier protein]  (cytosol)
   Genes: PSYC_RS05460

24. fatty-acid--CoA ligase (hexadecenoate), peroxisomal
   ATP + CoA + hexadecenoate -> PPi + AMP + Hexadecenoyl-CoA  (cytosol)
   Genes: PSYC_RS09660 and PSYC_RS09655

25. Octanoyl-[acyl-carrier protein]:malonyl-CoA C-acyltransferase(decarboxylating, oxoacyl- and enoyl-reducing), EC 1.3.1.9, 2.3.1.86
   NADH + H+ + (2E)-Octenoyl-[acp] -> NAD + Octanoyl-ACP  (cytosol)
   Genes: PSYC_RS05460

26. Palmitate:CoA ligase (AMP-forming), EC 6.2.1.3
   ATP + CoA + Palmitate -> PPi + AMP + H+ + Palmitoyl-CoA  (cytosol)
   Genes: (PSYC_RS09660 and PSYC_RS09655) or PSYC_RS01595

27. Hexadecanoyl-[acyl-carrier protein]:malonyl-CoA C-acyltransferase(decarboxylating, oxoacyl- and enoyl-reducing), EC 1.3.1.9, 2.3.1.86
   NADH + H+ + (2E)-Hexadecenoyl-[acp] -> NAD + hexadecanoyl-acp  (cytosol)
   Genes: PSYC_RS05460

28. Tetradecanoyl-[acyl-carrier protein]:malonyl-CoA C-acyltransferase(decarboxylating, oxoacyl- and enoyl-reducing), EC 1.3.1.9, 2.3.1.86
   NADH + 2 H+ + (2E)-Tetradecenoyl-[acp] -> NAD + Myristoyl-ACP  (cytosol)
   Genes: PSYC_RS05460

29. Hexanoyl-[acyl-carrier protein]:malonyl-CoA C-acyltransferase(decarboxylating, oxoacyl- and enoyl-reducing), EC 1.3.1.9, 2.3.1.86
   NADH + H+ + (2E)-Hexenoyl-[acp] -> NAD + Hexanoyl-ACP  (cytosol)
   Genes: PSYC_RS05460

Genes: PSYC_RS05490, PSYC_RS10220, PSYC_RS09830, PSYC_RS06370, PSYC_RS05730, PSYC_RS05705, PSYC_RS05735, PSYC_RS06375, PSYC_RS05460, PSYC_RS05930, PSYC_RS02715, PSYC_RS02720, PSYC_RS09685, PSYC_RS06790, PSYC_RS09660, PSYC_RS09655, PSYC_RS01595

Subsystem: Fatty acid biosynthesis